A KEGG organism pathway
Organism: Castor canadensis (American beaver) (Eukaryotes > Animals > Mammals > Rodents)
Projected from a reference pathway through KEGG orthologs, so not all of it need apply to this organism.

[Reaction sequence 1]
(1) beta-D-Glucose 6-phosphate <=> D-Glucono-1,5-lactone 6-phosphate. beta-D-Glucose 6-phosphate + NADP+ <=> D-Glucono-1,5-lactone 6-phosphate + NADPH + H+ (R02736, EC 1.1.1.363, 1.1.1.49). Catalysed by glucose-6-phosphate 1-dehydrogenase: G6pd (109691918). Alternatively: beta-D-Glucose 6-phosphate + NAD+ <=> D-Glucono-1,5-lactone 6-phosphate + NADH + H+ (R10907, EC 1.1.1.363). Catalysed by glucose-6-phosphate 1-dehydrogenase: G6pd.
(2) D-Glucono-1,5-lactone 6-phosphate <=> 6-Phospho-D-gluconate. D-Glucono-1,5-lactone 6-phosphate + H2O <=> 6-Phospho-D-gluconate (R02035, EC 3.1.1.31). Catalysed by 6-phosphogluconolactonase: Pgls (109698600).
(3) 6-Phospho-D-gluconate <=> D-Ribulose 5-phosphate. 6-Phospho-D-gluconate + NADP+ <=> D-Ribulose 5-phosphate + CO2 + NADPH + H+ (R01528, EC 1.1.1.44). Catalysed by 6-phosphogluconate dehydrogenase: Pgd (109700794). Alternatively: 6-Phospho-D-gluconate + NAD+ <=> D-Ribulose 5-phosphate + CO2 + NADH + H+ (R10221, EC 1.1.1.343). Catalysed by 6-phosphogluconate dehydrogenase: Pgd.
(4) D-Ribulose 5-phosphate <=> D-Xylulose 5-phosphate (R01529, EC 5.1.3.1). Catalysed by ribulose-phosphate 3-epimerase: Rpe (109691996).
(5) From the product of step 3: D-Ribulose 5-phosphate <=> D-Ribose 5-phosphate. D-Ribose 5-phosphate <=> D-Ribulose 5-phosphate (R01056, EC 5.3.1.6). Catalysed by ribose 5-phosphate isomerase A: Rpia (109699243).
(6) D-Ribose 5-phosphate + D-Xylulose 5-phosphate <=> Sedoheptulose 7-phosphate + D-Glyceraldehyde 3-phosphate. Sedoheptulose 7-phosphate + D-Glyceraldehyde 3-phosphate <=> D-Ribose 5-phosphate + D-Xylulose 5-phosphate (R01641, EC 2.2.1.1). Catalysed by transketolase: Tkt (109693717), Tktl2 (109696516).
(7) Sedoheptulose 7-phosphate + D-Glyceraldehyde 3-phosphate <=> D-Erythrose 4-phosphate + D-Fructose 6-phosphate (R08575, EC 2.2.1.2). Catalysed by transaldolase: Taldo1 (109698309).
(8) D-Erythrose 4-phosphate + D-Xylulose 5-phosphate <=> D-Fructose 6-phosphate + D-Glyceraldehyde 3-phosphate. D-Fructose 6-phosphate + D-Glyceraldehyde 3-phosphate <=> D-Erythrose 4-phosphate + D-Xylulose 5-phosphate (R01067, EC 2.2.1.1). Catalysed by transketolase: Tkt, Tktl2.
(9) D-Fructose 6-phosphate <=> alpha-D-Glucose 6-phosphate. alpha-D-Glucose 6-phosphate <=> D-Fructose 6-phosphate (R13199, EC 5.3.1.9). Catalysed by glucose-6-phosphate isomerase: Gpi (109697020).
(10) alpha-D-Glucose 6-phosphate <=> beta-D-Glucose 6-phosphate (R02739, EC 5.3.1.9). Catalysed by glucose-6-phosphate isomerase: Gpi.

[Reaction sequence 2 (genes listed for only part of it)]
(1) CO2 + D-Ribulose 1,5-bisphosphate <=> 3-Phospho-D-glycerate. Reaction R00024. No gene is listed for this step.
(2) 3-Phospho-D-glycerate <=> 3-Phospho-D-glyceroyl phosphate. ATP + 3-Phospho-D-glycerate <=> ADP + 3-Phospho-D-glyceroyl phosphate (R01512, EC 2.7.2.3). Catalysed by phosphoglycerate kinase: 109690985, 109690989, 109690990.
(3) 3-Phospho-D-glyceroyl phosphate <=> D-Glyceraldehyde 3-phosphate. D-Glyceraldehyde 3-phosphate + Orthophosphate + NAD+ <=> 3-Phospho-D-glyceroyl phosphate + NADH + H+ (R01061, EC 1.2.1.12). Catalysed by glyceraldehyde 3-phosphate dehydrogenase (phosphorylating): Gapdh (109682800).
(4) D-Glyceraldehyde 3-phosphate <=> Glycerone phosphate (R01015, EC 5.3.1.1). Catalysed by triosephosphate isomerase (TIM): Tpi1 (109682811).
(5) D-Glyceraldehyde 3-phosphate + Glycerone phosphate <=> D-Fructose 1,6-bisphosphate. D-Fructose 1,6-bisphosphate <=> Glycerone phosphate + D-Glyceraldehyde 3-phosphate (R01068, EC 4.1.2.13). Catalysed by fructose-bisphosphate aldolase, class I: Aldoa (109683233), Aldoc (109685869), Aldob (109696255).
(6) D-Fructose 1,6-bisphosphate <=> D-Fructose 6-phosphate. D-Fructose 1,6-bisphosphate + H2O <=> D-Fructose 6-phosphate + Orthophosphate (R00762, EC 3.1.3.11). Catalysed by fructose-1,6-bisphosphatase I: Fbp1 (109683414), Fbp2 (109683422).
(7) D-Fructose 6-phosphate + D-Glyceraldehyde 3-phosphate <=> D-Erythrose 4-phosphate + D-Xylulose 5-phosphate. Reaction R01067 (Tkt, Tktl2), as in step 8 of reaction sequence 1.
(8) D-Erythrose 4-phosphate + Glycerone phosphate <=> Sedoheptulose 1,7-bisphosphate. Sedoheptulose 1,7-bisphosphate <=> Glycerone phosphate + D-Erythrose 4-phosphate (R01829, EC 4.1.2.13). Catalysed by fructose-bisphosphate aldolase, class I: Aldoa, Aldoc, Aldob.
(9) From the product of step 7: D-Erythrose 4-phosphate + D-Fructose 6-phosphate <=> Sedoheptulose 7-phosphate + D-Glyceraldehyde 3-phosphate. Reaction R08575 (Taldo1), as in step 7 of reaction sequence 1.
(10) From the product of step 8: Sedoheptulose 1,7-bisphosphate <=> Sedoheptulose 7-phosphate. Reaction R01845. No gene is listed for this step.
(11) Sedoheptulose 7-phosphate + D-Glyceraldehyde 3-phosphate <=> D-Ribose 5-phosphate + D-Xylulose 5-phosphate. Reaction R01641 (Tkt, Tktl2), as in step 6 of reaction sequence 1.
(12) D-Ribose 5-phosphate <=> D-Ribulose 5-phosphate. Reaction R01056 (Rpia), as in step 5 of reaction sequence 1.
(13) From the product of step 11: D-Xylulose 5-phosphate <=> D-Ribulose 5-phosphate. Reaction R01529 (Rpe), as in step 4 of reaction sequence 1.
(14) D-Ribulose 5-phosphate <=> D-Ribulose 1,5-bisphosphate. Reaction R01523. No gene is listed for this step.

[Further reactions]
* Acetyl-CoA <=> Malonyl-CoA. ATP + Acetyl-CoA + HCO3- <=> ADP + Orthophosphate + Malonyl-CoA (R00742, EC 6.4.1.2). Catalysed by acetyl-CoA carboxylase / biotin carboxylase 2: Acacb (109690552); acetyl-CoA carboxylase / biotin carboxylase 1: Acaca (109695455).
* 3-Hydroxypropionyl-CoA <=> Propenoyl-CoA. 3-Hydroxypropionyl-CoA <=> Propenoyl-CoA + H2O (R03045, EC 4.2.1.17). Catalysed by enoyl-CoA hydratase: Echs1 (109698398); enoyl-CoA hydratase / 3-hydroxyacyl-CoA dehydrogenase / 3,2-trans-enoyl-CoA isomerase: 109695163; enoyl-CoA hydratase / long-chain 3-hydroxyacyl-CoA dehydrogenase: Hadha (109685831).
* Propanoyl-CoA <=> (S)-Methylmalonyl-CoA. ATP + Propanoyl-CoA + HCO3- <=> ADP + Orthophosphate + (S)-Methylmalonyl-CoA (R01859, EC 6.4.1.3). Catalysed by propionyl-CoA carboxylase alpha subunit: Pcca (109684493); propionyl-CoA carboxylase beta subunit: Pccb (109683942).
* (S)-Methylmalonyl-CoA <=> (R)-Methylmalonyl-CoA. (R)-Methylmalonyl-CoA <=> (S)-Methylmalonyl-CoA (R02765, EC 5.1.99.1). Catalysed by methylmalonyl-CoA/ethylmalonyl-CoA epimerase: Mcee (109683838).
* (R)-Methylmalonyl-CoA <=> Succinyl-CoA (R00833, EC 5.4.99.2). Catalysed by methylmalonyl-CoA mutase: Mmut (109690978).
* Succinate <=> Fumarate. Quinone + Succinate <=> Hydroquinone + Fumarate (R02164, EC 1.3.5.1). Catalysed by succinate dehydrogenase (ubiquinone) flavoprotein subunit: Sdha (109693457); succinate dehydrogenase (ubiquinone) iron-sulfur subunit: Sdhb (109689825); succinate dehydrogenase (ubiquinone) cytochrome b560 subunit: Sdhc (109690415); succinate dehydrogenase (ubiquinone) membrane anchor subunit: Sdhd (109699440).
* Fumarate <=> (S)-Malate. (S)-Malate <=> Fumarate + H2O (R01082, EC 4.2.1.2). Catalysed by fumarate hydratase, class II: Fh (109693425).
* Crotonoyl-CoA <=> (S)-3-Hydroxybutanoyl-CoA. (S)-3-Hydroxybutanoyl-CoA <=> Crotonoyl-CoA + H2O (R03026, EC 4.2.1.17). Catalysed by enoyl-CoA hydratase: Echs1; enoyl-CoA hydratase / 3-hydroxyacyl-CoA dehydrogenase / 3,2-trans-enoyl-CoA isomerase: 109695163; enoyl-CoA hydratase / long-chain 3-hydroxyacyl-CoA dehydrogenase: Hadha.
* (S)-3-Hydroxybutanoyl-CoA <=> Acetoacetyl-CoA. (S)-3-Hydroxybutanoyl-CoA + NAD+ <=> Acetoacetyl-CoA + NADH + H+ (R01975, EC 1.1.1.35). Catalysed by 3-hydroxyacyl-CoA dehydrogenase: Hadh (109684305); enoyl-CoA hydratase / 3-hydroxyacyl-CoA dehydrogenase / 3,2-trans-enoyl-CoA isomerase: 109695163.
* Acetoacetyl-CoA <=> Acetyl-CoA. 2 Acetyl-CoA <=> CoA + Acetoacetyl-CoA (R00238, EC 2.3.1.9). Catalysed by acetyl-CoA C-acetyltransferase: Acat2 (109682995), Acat1 (109691015).
* Pyruvate <=> Oxaloacetate. ATP + Pyruvate + HCO3- <=> ADP + Orthophosphate + Oxaloacetate (R00344, EC 6.4.1.1). Catalysed by pyruvate carboxylase: Pc (109687114).
* Oxaloacetate <=> (S)-Malate. (S)-Malate + NAD+ <=> Oxaloacetate + NADH + H+ (R00342, EC 1.1.1.37). Catalysed by malate dehydrogenase: Mdh1 (109685017), Mdh1 (109701612); malate dehydrogenase: Mdh2 (109700987).
* 2-Oxoglutarate <=> Isocitrate. Isocitrate + NADP+ <=> 2-Oxoglutarate + CO2 + NADPH + H+ (R00267, EC 1.1.1.42). Catalysed by isocitrate dehydrogenase: Idh2 (109695068), Idh1 (109698567).
* Isocitrate <=> cis-Aconitate. Isocitrate <=> cis-Aconitate + H2O (R01900, EC 4.2.1.3). Catalysed by aconitate hydratase: Aco1 (109683802), Aco2 (109689351).
* cis-Aconitate <=> Citrate. Citrate <=> cis-Aconitate + H2O (R01325, EC 4.2.1.3). Catalysed by aconitate hydratase: Aco1, Aco2.
* Citrate <=> Acetyl-CoA. ATP + Citrate + CoA <=> ADP + Orthophosphate + Acetyl-CoA + Oxaloacetate (R00352, EC 2.3.3.8). Catalysed by ATP citrate (pro-S)-lyase: Acly (109695762).
* (2S)-Ethylmalonyl-CoA <=> (2R)-Ethylmalonyl-CoA (R09979, EC 5.1.99.1). Catalysed by methylmalonyl-CoA/ethylmalonyl-CoA epimerase: Mcee.
* Oxaloacetate + Acetyl-CoA <=> Citrate. Citrate + CoA <=> Acetyl-CoA + H2O + Oxaloacetate (R00351, EC 2.3.3.1). Catalysed by citrate synthase: Cs (109686125).
* Isocitrate <=> Oxalosuccinate. Isocitrate + NADP+ <=> Oxalosuccinate + NADPH + H+ (R01899, EC 1.1.1.42). Catalysed by isocitrate dehydrogenase: Idh2, Idh1.
* Oxalosuccinate <=> 2-Oxoglutarate. Oxalosuccinate <=> 2-Oxoglutarate + CO2 (R00268, EC 1.1.1.42). Catalysed by isocitrate dehydrogenase: Idh2, Idh1.
* 2-Oxoglutarate <=> L-Glutamate. L-Glutamate + NADP+ + H2O <=> 2-Oxoglutarate + Ammonia + NADPH + H+ (R00248, EC 1.4.1.3). Catalysed by glutamate dehydrogenase (NAD(P)+): Glud1 (109684773).
* Glutaryl-CoA <=> Crotonoyl-CoA. Glutaryl-CoA + Electron-transferring flavoprotein <=> Crotonoyl-CoA + Reduced electron-transferring flavoprotein + CO2 (R02488, EC 1.3.8.6). Catalysed by glutaryl-CoA dehydrogenase: Gcdh (109681281).
* L-2-Aminoadipate <=> 2-Oxoadipate. L-2-Aminoadipate + 2-Oxoglutarate <=> 2-Oxoadipate + L-Glutamate (R01939, EC 2.6.1.39). Catalysed by kynurenine/2-aminoadipate aminotransferase: Aadat (109677660).
* Glycine <=> L-Serine. 5,10-Methylenetetrahydrofolate + Glycine + H2O <=> Tetrahydrofolate + L-Serine (R00945, EC 2.1.2.1). Catalysed by glycine hydroxymethyltransferase: Shmt2 (109686066), Shmt1 (109688189).
* L-Serine <=> Hydroxypyruvate. L-Serine + Glyoxylate <=> Hydroxypyruvate + Glycine (R00588, EC 2.6.1.45). Catalysed by alanine-glyoxylate transaminase / serine-glyoxylate transaminase / serine-pyruvate transaminase: Agxt (109698707).
* Hydroxypyruvate <=> D-Glycerate. D-Glycerate + NAD+ <=> Hydroxypyruvate + NADH + H+ (R01388, EC 1.1.1.81). Catalysed by glyoxylate/hydroxypyruvate reductase: Grhpr (109682753).
* D-Glycerate <=> 2-Phospho-D-glycerate. D-Glycerate + ATP <=> 2-Phospho-D-glycerate + ADP (R08572, EC 2.7.1.165). Catalysed by glycerate 2-kinase: Glyctk (109696304).
* 2-Phospho-D-glycerate <=> Phosphoenolpyruvate. 2-Phospho-D-glycerate <=> Phosphoenolpyruvate + H2O (R00658, EC 4.2.1.11). Catalysed by enolase 1/2/3: Eno1 (109682336), Eno2 (109682775), Eno3 (109684740).
* 5-Carboxy-2-pentenoyl-CoA <=> (3S)-3-Hydroxyadipyl-CoA. 5-Carboxy-2-pentenoyl-CoA + H2O <=> (3S)-3-Hydroxyadipyl-CoA (R06942, EC 4.2.1.17). Catalysed by enoyl-CoA hydratase: Echs1; enoyl-CoA hydratase / 3-hydroxyacyl-CoA dehydrogenase / 3,2-trans-enoyl-CoA isomerase: 109695163; enoyl-CoA hydratase / long-chain 3-hydroxyacyl-CoA dehydrogenase: Hadha.
* (3S)-3-Hydroxyadipyl-CoA <=> 3-Oxoadipyl-CoA. (3S)-3-Hydroxyadipyl-CoA + NAD+ <=> 3-Oxoadipyl-CoA + NADH + H+ (R06941, EC 1.1.1.35). Catalysed by 3-hydroxyacyl-CoA dehydrogenase: Hadh; enoyl-CoA hydratase / 3-hydroxyacyl-CoA dehydrogenase / 3,2-trans-enoyl-CoA isomerase: 109695163.
* Oxaloacetate <=> L-Aspartate. L-Aspartate + 2-Oxoglutarate <=> Oxaloacetate + L-Glutamate (R00355, EC 2.6.1.1). Catalysed by aspartate aminotransferase, cytoplasmic: Got1l1 (109675222), Got1 (109697528); aspartate aminotransferase, mitochondrial: Got2 (109692230).
* Pyruvate <=> L-Alanine. L-Alanine + 2-Oxoglutarate <=> Pyruvate + L-Glutamate (R00258, EC 2.6.1.2). Catalysed by alanine transaminase: Gpt (109691162), Gpt2 (109696657).
* Acetate <=> Acetyl-CoA. ATP + Acetate + CoA <=> AMP + Diphosphate + Acetyl-CoA (R00235, EC 6.2.1.1). Catalysed by acetyl-CoA synthetase: Acss1 (109691521), Acss2 (109695339).
* Formate + Tetrahydrofolate <=> 10-Formyltetrahydrofolate. Tetrahydrofolate + Formate + ATP <=> ADP + Orthophosphate + 10-Formyltetrahydrofolate (R00943, EC 6.3.4.3). Catalysed by methylenetetrahydrofolate dehydrogenase (NADP+) / methenyltetrahydrofolate cyclohydrolase / formyltetrahydrofolate synthetase: Mthfd1 (109691124).
* 10-Formyltetrahydrofolate <=> 5,10-Methenyltetrahydrofolate. 5,10-Methenyltetrahydrofolate + H2O <=> 10-Formyltetrahydrofolate + H+ (R01655, EC 3.5.4.9). Catalysed by methylenetetrahydrofolate dehydrogenase (NADP+) / methenyltetrahydrofolate cyclohydrolase / formyltetrahydrofolate synthetase: Mthfd1.
* 5,10-Methenyltetrahydrofolate <=> 5,10-Methylenetetrahydrofolate. 5,10-Methylenetetrahydrofolate + NADP+ <=> 5,10-Methenyltetrahydrofolate + NADPH (R01220, EC 1.5.1.5). Catalysed by methylenetetrahydrofolate dehydrogenase (NADP+) / methenyltetrahydrofolate cyclohydrolase / formyltetrahydrofolate synthetase: Mthfd1.
* (2R)-3-Sulfolactate <=> 3-Sulfopyruvate. (2R)-3-Sulfolactate + NAD+ <=> 3-Sulfopyruvate + NADH + H+ (R07136, EC 1.1.1.37). Catalysed by malate dehydrogenase: Mdh1; malate dehydrogenase: Mdh2.
* 3-Oxopropanoate <=> Acetyl-CoA. 3-Oxopropanoate + CoA + NAD+ <=> Acetyl-CoA + CO2 + NADH + H+ (R00705, EC 1.2.1.18, 1.2.1.27). Catalysed by malonate-semialdehyde dehydrogenase (acetylating) / methylmalonate-semialdehyde dehydrogenase: Aldh6a1 (109688400).
* 3-Oxopropanoate <=> Acetyl-CoA. 3-Oxopropanoate + CoA + NADP+ <=> Acetyl-CoA + CO2 + NADPH + H+ (R00706, EC 1.2.1.18). Catalysed by malonate-semialdehyde dehydrogenase (acetylating) / methylmalonate-semialdehyde dehydrogenase: Aldh6a1.
* Glycerone <=> Glycerone phosphate. ATP + Glycerone <=> ADP + Glycerone phosphate (R01011, EC 2.7.1.29). Catalysed by triose/dihydroxyacetone kinase / FAD-AMP lyase (cyclizing): Tkfc (109687386).
* D-Fructose 6-phosphate <=> D-Fructose 1,6-bisphosphate. ATP + D-Fructose 6-phosphate <=> ADP + D-Fructose 1,6-bisphosphate (R00756, EC 2.7.1.11). Catalysed by 6-phosphofructokinase 1: Pfkp (109684798), Pfkl (109689137), Pfkm (109691605).
* (S)-Malate <=> Pyruvate + CO2. (S)-Malate + NADP+ <=> Pyruvate + CO2 + NADPH + H+ (R00216, EC 1.1.1.40). Catalysed by malate dehydrogenase (oxaloacetate-decarboxylating)(NADP+): Me3 (109679200), Me1 (109689313).
* Sulfate <=> Adenylyl sulfate. ATP + Sulfate <=> Diphosphate + Adenylyl sulfate (R00529, EC 2.7.7.4). Catalysed by 3'-phosphoadenosine 5'-phosphosulfate synthase: Papss2 (109681822), Papss1 (109701500).
* Adenylyl sulfate <=> 3'-Phosphoadenylyl sulfate. ATP + Adenylyl sulfate <=> ADP + 3'-Phosphoadenylyl sulfate (R00509, EC 2.7.1.25). Catalysed by 3'-phosphoadenosine 5'-phosphosulfate synthase: Papss2, Papss1.
* Acetaldehyde <=> Acetate. Acetaldehyde + NAD+ + H2O <=> Acetate + NADH + H+ (R00710, EC 1.2.1.3). Catalysed by aldehyde dehydrogenase (NAD+): Aldh1b1 (109682574), Aldh16a1 (109683894), Aldh3a2 (109688191), Aldh2 (109695403); aldehyde dehydrogenase family 9 member A1: Aldh9a1 (109693621); aldehyde dehydrogenase family 7 member A1: Aldh7a1 (109699996).
* Acetaldehyde <=> Acetate. Acetaldehyde + NADP+ + H2O <=> Acetate + NADPH + H+ (R00711, EC 1.2.1.5). Catalysed by aldehyde dehydrogenase (NAD(P)+): Aldh3a1 (109688192), 109692072, Aldh3b1 (109692074).
* Ethylene oxide <=> Ethylene glycol. Ethylene oxide + H2O <=> Ethylene glycol (R05842, EC 3.3.2.10). Catalysed by soluble epoxide hydrolase / lipid-phosphate phosphatase: Ephx2 (109683973).
* Glycolate <=> Glyoxylate. Glycolate + NADP+ <=> Glyoxylate + NADPH + H+ (R00465, EC 1.1.1.79). Catalysed by glyoxylate/hydroxypyruvate reductase: Grhpr.
* Glycolate <=> Glyoxylate. Glycolate + Oxygen <=> Glyoxylate + Hydrogen peroxide (R00475, EC 1.1.3.15). Catalysed by (S)-2-hydroxy-acid oxidase: Hao1 (109699712), Hao2 (109702731).
* Succinate <=> Succinyl-CoA. ITP + Succinate + CoA <=> IDP + Orthophosphate + Succinyl-CoA (R00727, EC 6.2.1.4). Catalysed by succinyl-CoA synthetase alpha subunit: Suclg1 (109696498); succinyl-CoA synthetase beta subunit: Sucla2 (109691091), Suclg2 (109700231).
* Fumarate + Acetoacetate <=> 4-Fumarylacetoacetate. Acetoacetate + Fumarate <=> 4-Fumarylacetoacetate + H2O (R01364, EC 3.7.1.2). Catalysed by fumarylacetoacetase: Fah (109675195).
* Pyruvate <=> Phosphoenolpyruvate. ATP + Pyruvate <=> ADP + Phosphoenolpyruvate (R00200, EC 2.7.1.40). Catalysed by pyruvate kinase: Pkm (109698004).
* Pyruvate <=> Acetyl-CoA. Pyruvate + CoA + NAD+ <=> Acetyl-CoA + CO2 + NADH + H+ (R00209, EC 1.2.1.104). Catalysed by pyruvate dehydrogenase E1 component subunit alpha: Pdha1 (109688063), Pdha2 (109703069); pyruvate dehydrogenase E1 component subunit beta: Pdhb (109697255); dihydrolipoyl dehydrogenase: Dld (109690110); pyruvate dehydrogenase E2 component (dihydrolipoyllysine-residue acetyltransferase): Dlat (109694055).
* Succinate semialdehyde <=> Succinate. Succinate semialdehyde + NAD+ + H2O <=> Succinate + NADH + H+ (R00713, EC 1.2.1.24). Catalysed by succinate-semialdehyde dehydrogenase: Aldh5a1 (109688344), 109688360.
* Oxaloacetate <=> Phosphoenolpyruvate. GTP + Oxaloacetate <=> GDP + Phosphoenolpyruvate + CO2 (R00431, EC 4.1.1.32). Catalysed by phosphoenolpyruvate carboxykinase (GTP): Pck1 (109676152), Pck2 (109686727).
* Oxaloacetate <=> Phosphoenolpyruvate. ITP + Oxaloacetate <=> IDP + Phosphoenolpyruvate + CO2 (R00726, EC 4.1.1.32). Catalysed by phosphoenolpyruvate carboxykinase (GTP): Pck1, Pck2.
* L-Glutamate <=> 2-Oxoglutarate. L-Glutamate + NAD+ + H2O <=> 2-Oxoglutarate + Ammonia + NADH + H+ (R00243, EC 1.4.1.3). Catalysed by glutamate dehydrogenase (NAD(P)+): Glud1.
* 2-Oxoglutarate <=> Succinyl-CoA. 2-Oxoglutarate + CoA + NAD+ <=> Succinyl-CoA + CO2 + NADH + H+ (R08549, EC 1.2.1.105). Catalysed by 2-oxoglutarate dehydrogenase E1 component: Ogdhl (109683984), Ogdh (109686595); dihydrolipoyl dehydrogenase: Dld; 2-oxoglutarate dehydrogenase E2 component (dihydrolipoamide succinyltransferase): Dlst (109693995).
* L-Glutamate <=> 4-Aminobutanoate. L-Glutamate <=> 4-Aminobutanoate + CO2 (R00261, EC 4.1.1.15). Catalysed by glutamate decarboxylase: Gad1 (109696721), Gad2 (109703267).
* 4-Aminobutanoate <=> Succinate semialdehyde. 4-Aminobutanoate + 2-Oxoglutarate <=> Succinate semialdehyde + L-Glutamate (R01648, EC 2.6.1.19). Catalysed by 4-aminobutyrate aminotransferase / (S)-3-amino-2-methylpropionate transaminase: Abat (109695875).
* L-Glutamate <=> L-Glutamyl-tRNA(Glu). tRNA(Glu) + L-Glutamate + ATP <=> L-Glutamyl-tRNA(Glu) + Diphosphate + AMP (R05578, EC 6.1.1.17). Catalysed by glutamyl-tRNA synthetase: Ears2 (109699644); bifunctional glutamyl/prolyl-tRNA synthetase: Eprs1 (109682484).
* 5-Aminolevulinate <=> Porphobilinogen. 2 5-Aminolevulinate <=> Porphobilinogen + 2 H2O (R00036, EC 4.2.1.24). Catalysed by porphobilinogen synthase: Alad (109684093).
* Porphobilinogen <=> Hydroxymethylbilane. 4 Porphobilinogen + H2O <=> Hydroxymethylbilane + 4 Ammonia (R00084, EC 2.5.1.61). Catalysed by hydroxymethylbilane synthase: Hmbs (109693345).
* Hydroxymethylbilane <=> Uroporphyrinogen III. Hydroxymethylbilane <=> Uroporphyrinogen III + H2O (R03165, EC 4.2.1.75). Catalysed by uroporphyrinogen-III synthase: Uros (109696332).
* Isocitrate <=> 2-Oxoglutarate. Isocitrate + NAD+ <=> 2-Oxoglutarate + CO2 + NADH + H+ (R00709, EC 1.1.1.41). Catalysed by isocitrate dehydrogenase (NAD+): 109674406, Idh3a (109682388), Idh3b (109692900), Idh3g (109698474).
* 3-Phospho-D-glycerate <=> 3-Phosphonooxypyruvate. 3-Phospho-D-glycerate + NAD+ <=> 3-Phosphonooxypyruvate + NADH + H+ (R01513, EC 1.1.1.95). Catalysed by D-3-phosphoglycerate dehydrogenase / 2-oxoglutarate reductase: Phgdh (109702723).
* D-Ribose 5-phosphate <=> 5-Phospho-alpha-D-ribose 1-diphosphate. ATP + D-Ribose 5-phosphate <=> AMP + 5-Phospho-alpha-D-ribose 1-diphosphate (R01049, EC 2.7.6.1). Catalysed by ribose-phosphate pyrophosphokinase: Prps1 (109699075), Prps1l1 (109701319).
* L-Pipecolate <=> (S)-2,3,4,5-Tetrahydropyridine-2-carboxylate. L-Pipecolate + Oxygen <=> (S)-2,3,4,5-Tetrahydropyridine-2-carboxylate + Hydrogen peroxide (R02204, EC 1.5.3.7). Catalysed by sarcosine oxidase / L-pipecolate oxidase: Pipox (109683755).
* L-2-Aminoadipate 6-semialdehyde <=> L-2-Aminoadipate. L-2-Aminoadipate 6-semialdehyde + NAD+ + H2O <=> L-2-Aminoadipate + NADH + H+ (R03102, EC 1.2.1.31). Catalysed by aldehyde dehydrogenase family 7 member A1: Aldh7a1.
* L-2-Aminoadipate 6-semialdehyde <=> L-2-Aminoadipate. L-2-Aminoadipate 6-semialdehyde + NADP+ + H2O <=> L-2-Aminoadipate + NADPH + H+ (R03103, EC 1.2.1.31). Catalysed by aldehyde dehydrogenase family 7 member A1: Aldh7a1.
* L-Serine <=> 5,10-Methylenetetrahydromethanopterin. L-Serine + 5,6,7,8-Tetrahydromethanopterin <=> 5,10-Methylenetetrahydromethanopterin + Glycine + H2O (R09099, EC 2.1.2.1). Catalysed by glycine hydroxymethyltransferase: Shmt2, Shmt1.
* 2-Phospho-D-glycerate <=> 3-Phospho-D-glycerate (R01518, EC 5.4.2.11). Catalysed by 2,3-bisphosphoglycerate-dependent phosphoglycerate mutase: Pgam2 (109685916), Pgam1 (109695299); bisphosphoglycerate/phosphoglycerate mutase: Bpgm (109688796).
* alpha-D-Glucose 6-phosphate <=> beta-D-Fructose 6-phosphate (R02740, EC 5.3.1.9). Catalysed by glucose-6-phosphate isomerase: Gpi.
* Homogentisate <=> 4-Maleylacetoacetate. Homogentisate + Oxygen <=> 4-Maleylacetoacetate (R02519, EC 1.13.11.5). Catalysed by homogentisate 1,2-dioxygenase: Hgd (109681161).
* 4-Maleylacetoacetate <=> 4-Fumarylacetoacetate (R03181, EC 5.2.1.2). Catalysed by maleylacetoacetate isomerase: Gstz1 (109697388).
* 3-Fumarylpyruvate <=> Fumarate + Pyruvate. 3-Fumarylpyruvate + H2O <=> Fumarate + Pyruvate (R01085, EC 3.7.1.5). Catalysed by acylpyruvate hydrolase: Fahd1 (109690203).
* Gentisate aldehyde <=> 2,5-Dihydroxybenzoate. 2,5-Dihydroxybenzoate + Hydrogen peroxide <=> Gentisate aldehyde + Oxygen + H2O (R02657, EC 1.2.3.1). Catalysed by aldehyde oxidase: 109680764, 109688486, Aox1 (109692416).
* S-(Hydroxymethyl)glutathione <=> S-Formylglutathione. S-(Hydroxymethyl)glutathione + NAD+ <=> S-Formylglutathione + NADH + H+ (R06983, EC 1.1.1.284). Catalysed by S-(hydroxymethyl)glutathione dehydrogenase / alcohol dehydrogenase: Adh5 (109693545).
* S-Formylglutathione <=> Formate. S-Formylglutathione + H2O <=> Formate + Glutathione (R00527, EC 3.1.2.12). Catalysed by S-formylglutathione hydrolase: Esd (109694577), 109694578.
* 5-Methyltetrahydrofolate <=> 5,10-Methylenetetrahydrofolate. 5-Methyltetrahydrofolate + NADP+ <=> 5,10-Methylenetetrahydrofolate + NADPH + H+ (R01224, EC 1.5.1.53). Catalysed by methylenetetrahydrofolate reductase (NADPH): Mthfr (109697792).
* D-Gluconic acid <=> 6-Phospho-D-gluconate. ATP + D-Gluconic acid <=> ADP + 6-Phospho-D-gluconate (R01737, EC 2.7.1.12). Catalysed by gluconokinase: Idnk (109695655).
* Xanthine <=> Urate. Xanthine + NAD+ + H2O <=> Urate + NADH + H+ (R02103, EC 1.17.1.4). Catalysed by xanthine dehydrogenase/oxidase: Xdh (109701710).
* Urate <=> 5-Hydroxyisourate. Urate + Oxygen + H2O <=> 5-Hydroxyisourate + Hydrogen peroxide (R02106, EC 1.7.3.3). Catalysed by urate oxidase: 109688705.
* 5-Hydroxyisourate <=> 5-Hydroxy-2-oxo-4-ureido-2,5-dihydro-1H-imidazole-5-carboxylate. 5-Hydroxyisourate + H2O <=> 5-Hydroxy-2-oxo-4-ureido-2,5-dihydro-1H-imidazole-5-carboxylate (R06601, EC 3.5.2.17). Catalysed by 5-hydroxyisourate hydrolase: 109692678.
* Allantoate <=> (S)-Ureidoglycolate + Urea. Allantoate + H2O <=> (S)-Ureidoglycolate + Urea (R02422, EC 3.5.3.4). Catalysed by allantoicase: Allc (109675612).
* Ammonia <=> L-Glutamine. ATP + L-Glutamate + Ammonia <=> ADP + Orthophosphate + L-Glutamine (R00253, EC 6.3.1.2). Catalysed by glutamine synthetase: Glul (109699371).
* 1,3,7-Trimethyluric acid <=> 3,6,8-Trimethylallantoin. 1,3,7-Trimethyluric acid + Oxygen + 2 H2O <=> 3,6,8-Trimethylallantoin + CO2 + Hydrogen peroxide (R07981, EC 1.7.3.3). Catalysed by urate oxidase: 109688705.
* 3'-Phosphoadenylyl sulfate <=> Adenylyl sulfate. 3'-Phosphoadenylyl sulfate + H2O <=> Adenylyl sulfate + Orthophosphate (R00508, EC 3.1.3.7). Catalysed by 3'(2'), 5'-bisphosphate nucleotidase: Bpnt1 (109682485); Golgi-resident PAP phosphatase: Bpnt2 (109699899).
* Sulfite <=> Sulfate. Sulfite + Oxygen + H2O <=> Sulfate + Hydrogen peroxide (R00533, EC 1.8.3.1). Catalysed by sulfite oxidase: Suox (109682581).
* Hydrogen sulfide <=> S-Sulfanylglutathione. Hydrogen sulfide + Glutathione + Quinone <=> S-Sulfanylglutathione + Hydroquinone (R11929, EC 1.8.5.8). Catalysed by eukaryotic sulfide quinone oxidoreductase: Sqor (109676782).
* S-Sulfanylglutathione <=> Sulfite. S-Sulfanylglutathione + Oxygen + H2O <=> Glutathione + Sulfite (R08678, EC 1.13.11.18). Catalysed by sulfur dioxygenase: Ethe1 (109691867).
* Methanethiol <=> Hydrogen sulfide. Methanethiol + Oxygen + H2O <=> Hydrogen sulfide + Formaldehyde + Hydrogen peroxide (R01851, EC 1.8.3.4). Catalysed by methanethiol oxidase: Selenbp1 (109681172).
* Thiosulfate <=> Sulfite. Thiosulfate + Cyanide ion <=> Sulfite + Thiocyanate (R01931, EC 2.8.1.1). Catalysed by thiosulfate/3-mercaptopyruvate sulfurtransferase: Tst (109694065), Mpst (109694066).
* Carbamoyl phosphate <=> Ammonia + CO2. 2 ATP + Ammonia + CO2 + H2O <=> 2 ADP + Orthophosphate + Carbamoyl phosphate (R00149, EC 6.3.4.16). Catalysed by carbamoyl-phosphate synthase (ammonia): Cps1 (109699651).
* D-Glucose 1-phosphate <=> UDP-glucose. UTP + D-Glucose 1-phosphate <=> Diphosphate + UDP-glucose (R00289, EC 2.7.7.9). Catalysed by UTP--glucose-1-phosphate uridylyltransferase: Ugp2 (109685037).
* UDP-glucose <=> UDP-glucuronate. UDP-glucose + H2O + 2 NAD+ <=> UDP-glucuronate + 2 NADH + 2 H+ (R00286, EC 1.1.1.22). Catalysed by UDPglucose 6-dehydrogenase: Ugdh (109684546).
* Ethanol <=> Acetaldehyde. Ethanol + NADP+ <=> Acetaldehyde + NADPH + H+ (R00746, EC 1.1.1.2). Catalysed by alcohol dehydrogenase (NADP+): Akr1a1 (109698640).
* Ethanol <=> Acetaldehyde. Ethanol + NAD+ <=> Acetaldehyde + NADH + H+ (R00754, EC 1.1.1.1). Catalysed by S-(hydroxymethyl)glutathione dehydrogenase / alcohol dehydrogenase: Adh5.
* D-Fructose <=> D-Fructose 1-phosphate. ATP + D-Fructose <=> ADP + D-Fructose 1-phosphate (R00866, EC 2.7.1.3). Catalysed by ketohexokinase: Khk (109679815).
* D-Fructose 1-phosphate <=> Glycerone phosphate. D-Fructose 1-phosphate <=> Glycerone phosphate + D-Glyceraldehyde (R02568, EC 4.1.2.13). Catalysed by fructose-bisphosphate aldolase, class I: Aldoa, Aldoc, Aldob.
* alpha-D-Glucose <=> beta-D-Glucose (R01602, EC 5.1.3.3). Catalysed by aldose 1-epimerase: Galm (109685248).
* D-Glucono-1,5-lactone <=> D-Gluconic acid. D-Glucono-1,5-lactone + H2O <=> D-Gluconic acid (R01519, EC 3.1.1.17). Catalysed by gluconolactonase: 109675701, Rgn (109685603), 109692107.
* beta-D-Glucose <=> beta-D-Glucose 6-phosphate. ATP + beta-D-Glucose <=> ADP + beta-D-Glucose 6-phosphate (R01600, EC 2.7.1.1, 2.7.1.2). Catalysed by hexokinase: Hkdc1 (109684938), Hk1 (109685239), Hk3 (109685772), Hk2 (109697922); glucokinase: Gck (109685901).
* beta-D-Glucose <=> beta-D-Glucose 6-phosphate. beta-D-Glucose + ADP <=> beta-D-Glucose 6-phosphate + AMP (R09086, EC 2.7.1.147). Catalysed by ADP-dependent glucokinase: Adpgk (109687654).
* alpha-D-Glucose <=> alpha-D-Glucose 6-phosphate. ATP + alpha-D-Glucose <=> ADP + alpha-D-Glucose 6-phosphate (R01786, EC 2.7.1.1, 2.7.1.2). Catalysed by hexokinase: Hkdc1, Hk1, Hk3, Hk2; glucokinase: Gck.
* alpha-D-Glucose <=> alpha-D-Glucose 6-phosphate. alpha-D-Glucose + ADP <=> alpha-D-Glucose 6-phosphate + AMP (R09085, EC 2.7.1.147). Catalysed by ADP-dependent glucokinase: Adpgk.
* D-Glucose 1-phosphate <=> alpha-D-Glucose 6-phosphate (R00959, EC 5.4.2.2). Catalysed by phosphoglucomutase: Pgm1 (109689986); phosphoglucomutase / phosphopentomutase: Pgm2 (109685153).
* Butanoyl-CoA <=> Crotonoyl-CoA. Butanoyl-CoA + FAD <=> FADH2 + Crotonoyl-CoA (R01175, EC 1.3.8.1). Catalysed by butyryl-CoA dehydrogenase: Acads (109696148).
* Benzoyl phosphate <=> Benzoate. Benzoyl phosphate + H2O <=> Benzoate + Orthophosphate (R01421, EC 3.6.1.7). Catalysed by acylphosphatase: Acyp2 (109683394), Acyp1 (109694001).
* Pyridoxal <=> 4-Pyridoxate. Pyridoxal + Oxygen + H2O <=> 4-Pyridoxate + Hydrogen peroxide (R01709, EC 1.2.3.1). Catalysed by aldehyde oxidase: 109680764, 109688486, Aox1.
* Pyridoxamine <=> Pyridoxal. Pyridoxamine + H2O + Oxygen <=> Pyridoxal + Ammonia + Hydrogen peroxide (R01710, EC 1.4.3.5). Catalysed by pyridoxamine 5'-phosphate oxidase: Pnpo (109680360).
* Pyridoxine <=> Pyridoxal. Pyridoxine + Oxygen <=> Pyridoxal + Hydrogen peroxide (R01711, EC 1.4.3.5). Catalysed by pyridoxamine 5'-phosphate oxidase: Pnpo.
* L-Threonine <=> Glycine. L-Threonine <=> Glycine + Acetaldehyde (R00751, EC 4.1.2.48). Catalysed by threonine aldolase: 109683140.
* (S)-Lactate <=> Pyruvate. (S)-Lactate + NAD+ <=> Pyruvate + NADH + H+ (R00703, EC 1.1.1.27). Catalysed by L-lactate dehydrogenase: 109675684, Ldhal6b (109681913), Ldhb (109684213), 109696003, Ldha (109696004).
* epsilon-Caprolactone <=> 6-Hydroxyhexanoic acid. epsilon-Caprolactone + H2O <=> 6-Hydroxyhexanoic acid (R03751, EC 3.1.1.17). Catalysed by gluconolactonase: 109675701, Rgn, 109692107.
* 6-Hydroxyhexanoic acid <=> Adipate semialdehyde. 6-Hydroxyhexanoic acid + NADP+ <=> Adipate semialdehyde + NADPH + H+ (R05231, EC 1.1.1.2). Catalysed by alcohol dehydrogenase (NADP+): Akr1a1.
* 3-Hydroxy-3-(4-methylpent-3-en-1-yl)glutaryl-CoA <=> 7-Methyl-3-oxo-6-octenoyl-CoA. 3-Hydroxy-3-(4-methylpent-3-en-1-yl)glutaryl-CoA <=> 7-Methyl-3-oxo-6-octenoyl-CoA + Acetate (R08090, EC 4.1.3.4). Catalysed by hydroxymethylglutaryl-CoA lyase: Hmgcll1 (109677095), Hmgcl (109680771).
* 3-Hydroxy-5-methylhex-4-enoyl-CoA <=> 5-Methyl-3-oxo-4-hexenoyl-CoA. 3-Hydroxy-5-methylhex-4-enoyl-CoA + NAD+ <=> 5-Methyl-3-oxo-4-hexenoyl-CoA + NADH + H+ (R08094, EC 1.1.1.35). Catalysed by 3-hydroxyacyl-CoA dehydrogenase: Hadh.
* O-Phospho-L-serine <=> 3-Phosphonooxypyruvate. O-Phospho-L-serine + 2-Oxoglutarate <=> 3-Phosphonooxypyruvate + L-Glutamate (R04173, EC 2.6.1.52). Catalysed by phosphoserine aminotransferase: Psat1 (109694686).
* Protoanemonin <=> cis-Acetylacrylate. Protoanemonin + H2O <=> cis-Acetylacrylate (R05510, EC 3.1.1.45). Catalysed by carboxymethylenebutenolidase: Cmbl (109694727).
* cis-4-Carboxymethylenebut-2-en-4-olide <=> 2-Maleylacetate. cis-4-Carboxymethylenebut-2-en-4-olide + H2O <=> 2-Maleylacetate (R03893, EC 3.1.1.45). Catalysed by carboxymethylenebutenolidase: Cmbl.
* Chloroacetaldehyde <=> Chloroacetic acid. Chloroacetaldehyde + NAD+ + H2O <=> Chloroacetic acid + NADH + H+ (R05286, EC 1.2.1.3). Catalysed by aldehyde dehydrogenase (NAD+): Aldh1b1, Aldh16a1, Aldh3a2, Aldh2.
* trans-3-Chloro-2-propene-1-ol <=> trans-3-Chloroallyl aldehyde. trans-3-Chloro-2-propene-1-ol + NAD+ <=> trans-3-Chloroallyl aldehyde + NADH + H+ (R05233, EC 1.1.1.1). Catalysed by S-(hydroxymethyl)glutathione dehydrogenase / alcohol dehydrogenase: Adh5.
* trans-3-Chloroallyl aldehyde <=> trans-3-Chloroacrylic acid. trans-3-Chloroallyl aldehyde + H2O <=> trans-3-Chloroacrylic acid + 2 H+ (R05237, EC 1.2.1.3). Catalysed by aldehyde dehydrogenase (NAD+): Aldh1b1, Aldh16a1, Aldh3a2, Aldh2.
* cis-3-Chloro-2-propene-1-ol <=> cis-3-Chloroallyl aldehyde. cis-3-Chloro-2-propene-1-ol + NAD+ <=> cis-3-Chloroallyl aldehyde + NADH + H+ (R05234, EC 1.1.1.1). Catalysed by S-(hydroxymethyl)glutathione dehydrogenase / alcohol dehydrogenase: Adh5.
* cis-3-Chloroallyl aldehyde <=> cis-3-Chloroacrylic acid. cis-3-Chloroallyl aldehyde + H2O <=> cis-3-Chloroacrylic acid + 2 H+ (R05238, EC 1.2.1.3). Catalysed by aldehyde dehydrogenase (NAD+): Aldh1b1, Aldh16a1, Aldh3a2, Aldh2.
* Phenylacetaldehyde <=> Phenylacetic acid. Phenylacetaldehyde + NAD+ + H2O <=> Phenylacetic acid + NADH + H+ (R02536, EC 1.2.1.5). Catalysed by aldehyde dehydrogenase (NAD(P)+): Aldh3a1, 109692072, Aldh3b1.
* Phenylacetaldehyde <=> Phenylacetic acid. Phenylacetaldehyde + NADP+ + H2O <=> Phenylacetic acid + NADPH + H+ (R02537, EC 1.2.1.5). Catalysed by aldehyde dehydrogenase (NAD(P)+): Aldh3a1, 109692072, Aldh3b1.
* cis-2-Chloro-4-carboxymethylenebut-2-en-1,4-olide <=> 2-Chloromaleylacetate. cis-2-Chloro-4-carboxymethylenebut-2-en-1,4-olide + H2O <=> 2-Chloromaleylacetate (R05511, EC 3.1.1.45). Catalysed by carboxymethylenebutenolidase: Cmbl.
* trans-4-Carboxymethylenebut-2-en-4-olide <=> 2-Maleylacetate. trans-4-Carboxymethylenebut-2-en-4-olide + H2O <=> 2-Maleylacetate (R06838, EC 3.1.1.45). Catalysed by carboxymethylenebutenolidase: Cmbl.
* 2,5-Dichloro-carboxymethylenebut-2-en-4-olide <=> 2,5-Dichloro-4-oxohex-2-enedioate. 2,5-Dichloro-carboxymethylenebut-2-en-4-olide + H2O <=> 2,5-Dichloro-4-oxohex-2-enedioate (R06835, EC 3.1.1.45). Catalysed by carboxymethylenebutenolidase: Cmbl.
* 1-Hydroxymethylnaphthalene <=> 1-Naphthaldehyde. 1-Hydroxymethylnaphthalene + NAD+ <=> 1-Naphthaldehyde + NADH + H+ (R06917, EC 1.1.1.1). Catalysed by S-(hydroxymethyl)glutathione dehydrogenase / alcohol dehydrogenase: Adh5.
* (2-Naphthyl)methanol <=> 2-Naphthaldehyde. (2-Naphthyl)methanol + NAD+ <=> 2-Naphthaldehyde + NADH + H+ (R06927, EC 1.1.1.1). Catalysed by S-(hydroxymethyl)glutathione dehydrogenase / alcohol dehydrogenase: Adh5.
* 2,4-Diamino-6-nitrotoluene <=> 4-Acetamido-2-amino-6-nitrotoluene. 2,4-Diamino-6-nitrotoluene + Acetyl-CoA <=> 4-Acetamido-2-amino-6-nitrotoluene + CoA (R08036, EC 2.3.1.5). Catalysed by arylamine N-acetyltransferase: 109680577, 109701090, 109701091.
* 5-Fluoromuconolactone <=> 2-Maleylacetate. 5-Fluoromuconolactone + H2O <=> 2-Maleylacetate + Hydrofluoric acid (R08120, EC 3.1.1.45). Catalysed by carboxymethylenebutenolidase: Cmbl.
* 4-Fluoromuconolactone <=> 2-Maleylacetate. 4-Fluoromuconolactone + H2O <=> 2-Maleylacetate + Hydrofluoric acid (R08121, EC 3.1.1.45). Catalysed by carboxymethylenebutenolidase: Cmbl.
* L-Fucose <=> L-Fucono-1,5-lactone. L-Fucose + NAD+ <=> L-Fucono-1,5-lactone + NADH + H+ (R08926, EC 1.1.1.122). Catalysed by D-threo-aldose 1-dehydrogenase: Hsd17b14 (109682678).
* L-Fuconate <=> 2-Dehydro-3-deoxy-L-fuconate. L-Fuconate <=> 2-Dehydro-3-deoxy-L-fuconate + H2O (R03688, EC 4.2.1.68). Catalysed by L-fuconate dehydratase: Enosf1 (109700854).
* 2,3,5-Trichlorodienelactone <=> 2,3,5-Trichloromaleylacetate. 2,3,5-Trichlorodienelactone + H2O <=> 2,3,5-Trichloromaleylacetate (R09136, EC 3.1.1.45). Catalysed by carboxymethylenebutenolidase: Cmbl.
* 3-Chloro-2-methyldienelactone <=> 3-Chloro-2-methylmaleylacetate. 3-Chloro-2-methyldienelactone + H2O <=> 3-Chloro-2-methylmaleylacetate (R09220, EC 3.1.1.45). Catalysed by carboxymethylenebutenolidase: Cmbl.
* 2-Chloro-5-methyl-cis-dienelactone <=> 2-Chloro-5-methylmaleylacetate. 2-Chloro-5-methyl-cis-dienelactone + H2O <=> 2-Chloro-5-methylmaleylacetate (R09222, EC 3.1.1.45). Catalysed by carboxymethylenebutenolidase: Cmbl.

[Other genes on the map]
* Amacr (109685413): LOW QUALITY PROTEIN: alpha-methylacyl-CoA racemase [K01796; EC 5.1.99.4]
* Fuom (109698399): fucose mutarotase [K02431; EC 5.1.3.29]
* Pdhx (109699234): dihydrolipoamide dehydrogenase-binding protein of pyruvate dehydrogenase complex [K13997]

Name of this pathway: Microbial metabolism in diverse environments - Castor canadensis (American beaver)
KEGG pathway ccan01120
Class: Pathway map

[Modules complete in this genome]
* Pentose phosphate pathway (Pentose phosphate cycle) (M00004)
* Pentose phosphate pathway, oxidative phase, glucose-6P => ribulose-5P (M00006)
* Pentose phosphate pathway, non-oxidative phase, fructose-6P => ribose-5P (M00007)
